GCA_002925905.1 (dienerlab/2026_strain_course): lipid IVA biosynthesis (Vibrio cholerae serogroup O1 El Tor)
Organism: an organism or community that the file does not name
6 reactions and 6 genes.

reaction | equation | compartment | EC | gene rule | PMID
(R)-3-Hydroxytetradecanoly-[acyl-carrier-protein]:UDP-N-acetyl-glucosamine 3-O-(3-hydroxytetradecanoyl)transferase | UDP-N-acetylglucosamine + HMA => UDP-3-O-(beta-hydroxymyristoyl)-N-acetylglucosamine + ACP | cytosol | 2.3.1.129 | PRDB01000001_1_1162 | -
UDP-3-O-[(3R)-3-hydroxymyristoyl]-N-acetylglucosamine amidohydrolase | H2O + UDP-3-O-(beta-hydroxymyristoyl)-N-acetylglucosamine <=> Acetate + UDP-3-O-(beta-hydroxymyristoyl)-D-glucosamine | cytosol | 3.5.1.108 | PRDB01000001_1_1060 | -
(3R)-3-hydroxymyristoyl-[acyl-carrier protein]:UDP-3-O-[(3R)-3-hydroxymyristoyl]-alpha-D-glucosamine N-acetyltransferase | UDP-3-O-(beta-hydroxymyristoyl)-D-glucosamine + HMA => H+ + UDP-2,3-bis(3-hydroxytetradecanoyl)glucosamine + ACP | cytosol | 2.3.1.191 | PRDB01000001_1_1160 | -
UDP-2,3-bis[(3R)-3-hydroxymyristoyl]-alpha-D-glucosamine 2,3-bis[(3R)-3-hydroxymyristoyl]-beta-D-glucosaminyl 1-phosphate phosphohydrolase | H2O + UDP-2,3-bis(3-hydroxytetradecanoyl)glucosamine => 2 H+ + UMP + Lipid X | cytosol | 3.6.1.54 | PRDB01000010_1_182 | -
UDP-2,3-bis(3-hydroxytetradecanoyl)glucosamine:2,3-bis-(3-hydroxytetradecanoyl)-alpha-D-glucosaminyl-1-phosphate 2,3-bis(3-hydroxytetradecanoyl)-glucosaminyltransferase | UDP-2,3-bis(3-hydroxytetradecanoyl)glucosamine + Lipid X <=> UDP + Lipid A disaccharide | cytosol | 2.4.1.182 | PRDB01000001_1_1163 | -
ATP:2,3,2',3'-tetrakis(3-hydroxytetradecanoyl)-D-glucosaminyl-beta-D-1,6-glucosaminyl-alpha-phosphate 4-O'-phosphotransferase | ATP + Lipid A disaccharide => H+ + ADP + Lipid IV(A) | cytosol | 2.7.1.130 | PRDB01000017_1_66 | -